iYO844 (felipeg210303/GEMcompare): Glycine and Serine Metabolism
Organism: an organism or community that the file does not name
5 reactions and 6 genes.
The model file names no subsystems; reactions are grouped by the subsystem or pathway that their identifiers have in BiGG, VMH, KEGG or MetaCyc, so a group may be only a fragment of its pathway.

- accoa + gly ⇌ 2aobut + coa in the cytoplasm. glycine C-acetyltransferase (EC 2.3.1.29, 2.3.1.37), encoded by BG12610.
- ser-D → nh4 + pyr in the cytoplasm. D-serine deaminase (EC 4.3.1.18), encoded by BG11747.
- nad + thr-L → 2aobut + h + nadh in the cytoplasm. L-threonine dehydrogenase (w/ AOBUTDs) (EC 1.1.1.103), encoded by BG12685.
- h2o + pser-L → pi + ser-L in the cytoplasm. phosphoserine phosphatase (L-serine) (EC 3.1.3.3), encoded by BG10736.
- ser-L → nh4 + pyr in the cytoplasm. L-serine deaminase (EC 4.3.1.15, 4.3.1.17, 4.3.1.19), encoded by BG13397 and BG13398.

Genes: BG12610, BG11747, BG13397, BG13398, BG12685, BG10736